Pathway: Metabolic pathways - Folsomia candida (part 4 of 10)
KEGG pathway fcd01100
Organism: Folsomia candida (Eukaryotes > Animals > other Arthropods > Springtails)
Derived from the reference map by orthology, which does not show that the pathway is active here.

Inositol phosphate metabolism, Ins(1,3,4)P3 => phytate (module M00132, complete in this genome)
Step 3: 1D-myo-Inositol 1,3,4,5,6-pentakisphosphate <=> Phytic acid. Phytic acid + ADP <=> 1D-myo-Inositol 1,3,4,5,6-pentakisphosphate + ATP (R05202, EC 2.7.1.158). Catalysed by inositol-pentakisphosphate 2-kinase: Ipk1 (110861830).

Glycosaminoglycan biosynthesis, heparan sulfate backbone (module M00059, complete in this genome)
Step 1: (Gal)2 (GlcA)1 (Xyl)1 (Ser)1 <=> (Gal)2 (GlcA)1 (GlcNAc)1 (Xyl)1 (Ser)1. UDP-N-acetyl-D-glucosamine + G00157 <=> UDP + G00162 (R05930, EC 2.4.1.223). Catalysed by alpha-1,4-N-acetylglucosaminyltransferase EXTL3: botv (110846056).
Step 2: (Gal)2 (GlcA)1 (GlcNAc)1 (Xyl)1 (Ser)1 <=> (Gal)2 (GlcA)2 (GlcNAc)1 (Xyl)1 (Ser)1. UDP-D-glucuronate + G00162 <=> UDP + G00163 (R05935, EC 2.4.1.225). Catalysed by glucuronyl/N-acetylglucosaminyl transferase EXT1: 110847436; glucuronyl/N-acetylglucosaminyl transferase EXT2: 110859221.
Step 3: (Gal)2 (GlcA)2 (GlcNAc)1 (Xyl)1 (Ser)1 <=> (Gal)2 (GlcA)2 (GlcNAc)2 (Xyl)1 (Ser)1. UDP-N-acetyl-D-glucosamine + G00163 <=> UDP + G00164 (R05936, EC 2.4.1.224). Catalysed by alpha-1,4-N-acetylglucosaminyltransferase EXTL3: botv.

Proline biosynthesis, glutamate => proline (module M00015, complete in this genome)
Step 1: L-Glutamate <=> L-Glutamyl 5-phosphate. ATP + L-Glutamate <=> ADP + L-Glutamyl 5-phosphate (R00239, EC 2.7.2.11). Catalysed by delta-1-pyrroline-5-carboxylate synthetase: P5CS (110856701).
Step 2: L-Glutamyl 5-phosphate <=> L-Glutamate 5-semialdehyde. L-Glutamate 5-semialdehyde + Orthophosphate + NADP+ <=> L-Glutamyl 5-phosphate + NADPH + H+ (R03313, EC 1.2.1.41). Catalysed by delta-1-pyrroline-5-carboxylate synthetase: P5CS.
Step 3: L-Glutamate 5-semialdehyde <=> (S)-1-Pyrroline-5-carboxylate. L-Glutamate 5-semialdehyde <=> (S)-1-Pyrroline-5-carboxylate + H2O (R03314). Non-enzymatic.
Step 4: (S)-1-Pyrroline-5-carboxylate <=> L-Proline. Reaction R01251 (110861937), as in step 3 of module M00972.

Acylglycerol degradation (module M00098, complete in this genome)
Step 1: Triacylglycerol <=> 1,2-Diacyl-sn-glycerol. Triacylglycerol + H2O <=> 1,2-Diacyl-sn-glycerol + Fatty acid (R02250, EC 3.1.1.3). Catalysed by bile salt-stimulated lipase: 110858581, 110858591; pancreatic triacylglycerol lipase: 110847001, 110851827, 110857212, 110857811, 110858109, 110858127, 110861609; pancreatic lipase-related protein 2: 110863588; patatin-like phospholipase domain-containing protein 2: 110857045.
Step 2: 1,2-Diacyl-sn-glycerol <=> 1-Acylglycerol. 1,2-Diacyl-sn-glycerol + H2O <=> 1-Acylglycerol + Fatty acid (R02687, EC 3.1.1.3). Catalysed by bile salt-stimulated lipase: 110858581, 110858591; pancreatic triacylglycerol lipase: 110847001, 110851827, 110857212, 110857811, 110858109, 110858127, 110861609; pancreatic lipase-related protein 2: 110863588; patatin-like phospholipase domain-containing protein 2: 110857045.
Step 3: 1-Acylglycerol <=> Glycerol. 1-Acylglycerol + H2O <=> Glycerol + Fatty acid (R01351, EC 3.1.1.23). Catalysed by abhydrolase domain-containing protein 16A: 110862851.

Propanoyl-CoA metabolism, propanoyl-CoA => succinyl-CoA (module M00741, complete in this genome)
Step 1: Propanoyl-CoA <=> (S)-Methylmalonyl-CoA. ATP + Propanoyl-CoA + HCO3- <=> ADP + Orthophosphate + (S)-Methylmalonyl-CoA (R01859, EC 6.4.1.3). Catalysed by propionyl-CoA carboxylase alpha subunit: 110845699; propionyl-CoA carboxylase beta subunit: 110855888, 110862173.
Step 2: (S)-Methylmalonyl-CoA <=> (R)-Methylmalonyl-CoA. (R)-Methylmalonyl-CoA <=> (S)-Methylmalonyl-CoA (R02765, EC 5.1.99.1). Catalysed by methylmalonyl-CoA/ethylmalonyl-CoA epimerase: 110848185.
Step 3: (R)-Methylmalonyl-CoA <=> Succinyl-CoA (R00833, EC 5.4.99.2). Catalysed by methylmalonyl-CoA mutase: 110845952.

Betaine biosynthesis, choline => betaine (module M00555, complete in this genome)
Step 1: Choline <=> Betaine aldehyde. Choline + Acceptor <=> Betaine aldehyde + Reduced acceptor (R01025, EC 1.1.99.1). Catalysed by choline dehydrogenase: 110857391, 110859613.
Step 2: Betaine aldehyde <=> Betaine. Betaine aldehyde + NAD+ + H2O <=> Betaine + NADH + 2 H+ (R02565, EC 1.2.1.8). Catalysed by aldehyde dehydrogenase family 7 member A1: Aldh7A1. Alternatively: Betaine aldehyde + NADP+ + H2O <=> Betaine + NADPH + 2 H+ (R02566, EC 1.2.1.8). Catalysed by aldehyde dehydrogenase family 7 member A1: Aldh7A1.

Phosphatidylcholine (PC) biosynthesis, choline => PC (module M00090, complete in this genome)
Step 1: Choline <=> Choline phosphate. ATP + Choline <=> ADP + Choline phosphate (R01021, EC 2.7.1.32). Catalysed by choline/ethanolamine kinase: 110851060.
Step 2: Choline phosphate <=> CDP-choline. CTP + Choline phosphate <=> Diphosphate + CDP-choline (R01890, EC 2.7.7.15). Catalysed by choline-phosphate cytidylyltransferase: 110842831.
Step 3: CDP-choline <=> Phosphatidylcholine. CDP-choline + 1,2-Diacyl-sn-glycerol <=> CMP + Phosphatidylcholine (R01321, EC 2.7.8.2). Catalysed by choline/ethanolamine phosphotransferase: bbc (110850762).

Phosphatidylethanolamine (PE) biosynthesis, ethanolamine => PE (module M00092, complete in this genome)
Step 1: Ethanolamine <=> Ethanolamine phosphate. ATP + Ethanolamine <=> ADP + Ethanolamine phosphate (R01468, EC 2.7.1.82). Catalysed by ethanolamine kinase: 110859778, 110862127; choline/ethanolamine kinase: 110851060.
Step 2: Ethanolamine phosphate <=> CDP-ethanolamine. CTP + Ethanolamine phosphate <=> Diphosphate + CDP-ethanolamine (R02038, EC 2.7.7.14). Catalysed by ethanolamine-phosphate cytidylyltransferase: 110861334, Pect (110862160).
Step 3: CDP-ethanolamine <=> Phosphatidylethanolamine. CDP-ethanolamine + 1,2-Diacyl-sn-glycerol <=> CMP + Phosphatidylethanolamine (R02057, EC 2.7.8.1). Catalysed by ethanolaminephosphotransferase: 110841773; choline/ethanolamine phosphotransferase: bbc.

Glycogen biosynthesis, glucose-1P => glycogen/starch (module M00854, complete in this genome)
Step 1: D-Glucose 1-phosphate <=> UDP-glucose. Reaction R00289 (UGP), as in step 1 of module M00129.
Step 2: UDP-glucose <=> Amylose. UDP-glucose + Amylose <=> UDP + Amylose (R00292, EC 2.4.1.11). Catalysed by glycogen synthase: GlyS (110845614); glycogenin: 110852655, Gyg (110856296).
Step 3: From the substrate of step 1: D-Glucose 1-phosphate <=> ADP-glucose. Reaction R00948. No gene is listed for this step.
Step 4: ADP-glucose <=> Amylose. Reaction R02421. No gene is listed for this step.
Step 5: Amylose <=> Starch (R02110, EC 2.4.1.18). Catalysed by 1,4-alpha-glucan branching enzyme: AGBE (110858048).

Lipoic acid biosynthesis, animals and bacteria, octanoyl-ACP => dihydrolipoyl-H => dihydrolipoyl-E2 (module M00883, complete in this genome)
Step 1: Octanoyl-[acp] <=> [Glycine cleavage system H]-N6-octanoyl-L-lysine. Octanoyl-[acp] + Glycine cleavage system H <=> [Glycine cleavage system H]-N6-octanoyl-L-lysine + Acyl-carrier protein (R12428, EC 2.3.1.181). Catalysed by lipoyl(octanoyl) transferase 2: Lipt2 (110862607).
Step 2: [Glycine cleavage system H]-N6-octanoyl-L-lysine <=> Dihydrolipoylprotein. [Glycine cleavage system H]-N6-octanoyl-L-lysine + [Fe-S] cluster scaffold protein carrying a [4Fe-4S]2+ cluster + 2 S-Adenosyl-L-methionine + 2 Reduced [2Fe-2S] ferredoxin + 8 H+ <=> Dihydrolipoylprotein + [Fe-S] cluster scaffold protein + 2 Hydrogen sulfide + 4 Fe2+ + 2 L-Methionine + 2 5'-Deoxyadenosine + 2 Oxidized [2Fe-2S] ferredoxin (R12424, EC 2.8.1.8). Catalysed by lipoyl synthase: Las (110861474).
Step 3: Dihydrolipoylprotein <=> Enzyme N6-(dihydrolipoyl)lysine. Dihydrolipoylprotein + Lipoyl-carrier protein E2 <=> Glycine cleavage system H + Enzyme N6-(dihydrolipoyl)lysine (R12432, EC 2.3.1.204). Catalysed by lipoyltransferase 1: Lipt1 (110847908).

GPI-anchor remodeling (module M00983, complete in this genome)
Step 1: C22970 <=> C22971. C22970 + H2O <=> C22971 + Hexadecanoic acid (R13398, EC 3.-.-.-). Catalysed by GPI inositol-deacylase: 110845362.
Step 2: C22971 <=> C22963. C22971 + H2O <=> C22963 + Ethanolamine phosphate (R13399, EC 3.1.-.-). Catalysed by ethanolamine phosphate phosphodiesterase: PGAP5 (110855648).
Step 3: C22963 <=> C22964. C22963 + H2O <=> C22964 + Unsaturated fatty acid (R13394, EC 3.1.1.-). Catalysed by post-GPI attachment to proteins factor 3: PGAP3 (110851865).
Step 4: C22964 <=> C22965. Reaction R13396. No gene is listed for this step.

GDP-Man biosynthesis, Man => GDP-Man (module M01015, complete in this genome)
Step 1: D-Mannose <=> D-Mannose 6-phosphate. ATP + D-Mannose <=> ADP + D-Mannose 6-phosphate (R01326, EC 2.7.1.1). Catalysed by hexokinase: 110852866, 110859816.
Step 2: D-Mannose 6-phosphate <=> D-Mannose 1-phosphate (R01818, EC 5.4.2.8). Catalysed by phosphomannomutase: Pmm2 (110863101).
Step 3: D-Mannose 1-phosphate <=> GDP-mannose. GTP + D-Mannose 1-phosphate <=> Diphosphate + GDP-mannose (R00885, EC 2.7.7.13). Catalysed by mannose-1-phosphate guanylyltransferase: Gmppa (110847882), Gmppb (110860432).

Polyamine biosynthesis, arginine => ornithine => putrescine (module M00134, complete in this genome)
Step 1: L-Arginine <=> L-Ornithine. L-Arginine + H2O <=> L-Ornithine + Urea (R00551, EC 3.5.3.1). Catalysed by arginase: 110844271, 110845334, 110850436, 110853146, 110854506, 110854574.
Step 2: L-Ornithine <=> Putrescine. L-Ornithine <=> Putrescine + CO2 (R00670, EC 4.1.1.17). Catalysed by ornithine decarboxylase: 110854387, 110858082.

Sphingosine degradation (module M00100, complete in this genome)
Step 1: Sphingosine <=> Sphingosine 1-phosphate. Sphingosine + ATP <=> Sphingosine 1-phosphate + ADP (R01926, EC 2.7.1.91). Catalysed by sphingosine kinase: 110844143, 110850940.
Step 2: Sphingosine 1-phosphate <=> Ethanolamine phosphate. Sphingosine 1-phosphate <=> Ethanolamine phosphate + Hexadecenal (R06516, EC 4.1.2.27). Catalysed by sphinganine-1-phosphate aldolase: 110844136, 110844543, 110845186.

Glycogen degradation, glycogen => glucose-6P (module M00855, complete in this genome)
Step 1: Starch <=> D-Glucose 1-phosphate. Starch + Orthophosphate <=> Amylose + D-Glucose 1-phosphate (R02111, EC 2.4.1.1). Catalysed by glycogen phosphorylase: 110842862; glycogen debranching enzyme: 110853518.
Step 2: D-Glucose 1-phosphate <=> D-Glucose 6-phosphate (R08639, EC 5.4.2.2). Catalysed by phosphoglucomutase: Pgm1 (110851699).

GDP-L-Fuc biosynthesis, GDP-Man => GDP-L-Fuc (module M01016, complete in this genome)
Step 1: GDP-mannose <=> GDP-4-dehydro-6-deoxy-D-mannose. GDP-mannose <=> GDP-4-dehydro-6-deoxy-D-mannose + H2O (R00888, EC 4.2.1.47). Catalysed by GDPmannose 4,6-dehydratase: Gmd (110848597).
Step 2: GDP-4-dehydro-6-deoxy-D-mannose <=> GDP-L-fucose. GDP-L-fucose + NADP+ <=> GDP-4-dehydro-6-deoxy-D-mannose + NADPH + H+ (R05692, EC 1.1.1.271). Catalysed by GDP-L-fucose synthase: Gmer (110844324).

Photorespiration (module M00532, partly present)
Step 1: D-Ribulose 1,5-bisphosphate <=> 2-Phosphoglycolate + 3-Phospho-D-glycerate. Reaction R03140. No gene is listed for this step.
Step 2: 2-Phosphoglycolate <=> Glycolate. 2-Phosphoglycolate + H2O <=> Glycolate + Orthophosphate (R01334, EC 3.1.3.18). Catalysed by phosphoglycolate phosphatase: 110850992.
Step 3: Glycolate + Oxygen <=> Glyoxylate + Hydrogen peroxide (R00475, EC 1.1.3.15). Catalysed by (S)-2-hydroxy-acid oxidase: 110844888, 110845530, 110847236, 110849665, 110849962, 110852627, 110857409.
Step 4: Hydrogen peroxide => Oxygen. 2 Hydrogen peroxide <=> Oxygen + 2 H2O (R00009, EC 1.11.1.6). Catalysed by catalase: 110843052, 110845517, 110850418, 110850420, 110858240, 110858243, 110858315, 110858331, 110863660.
Step 5: From the product of step 3: Glyoxylate + L-Glutamate <=> 2-Oxoglutarate + Glycine. Glycine + 2-Oxoglutarate <=> Glyoxylate + L-Glutamate (R00372, EC 2.6.1.44). Catalysed by alanine-glyoxylate transaminase / (R)-3-amino-2-methylpropionate-pyruvate transaminase: 110855892; alanine-glyoxylate transaminase / serine-glyoxylate transaminase / serine-pyruvate transaminase: 110853583, 110862108, 110863005, 110863094.
Alternative to step 5: Glyoxylate <=> Glycine. L-Alanine + Glyoxylate <=> Pyruvate + Glycine (R00369, EC 2.6.1.44). Catalysed by alanine-glyoxylate transaminase / (R)-3-amino-2-methylpropionate-pyruvate transaminase: 110855892; alanine-glyoxylate transaminase / serine-glyoxylate transaminase / serine-pyruvate transaminase: 110853583, 110862108, 110863005, 110863094.
Step 6: Glycine <=> L-Serine. Reaction R00945 (Shmt), as in step 1 of module M00141.
Step 7: L-Serine + Glyoxylate <=> Hydroxypyruvate + Glycine (R00588, EC 2.6.1.45). Catalysed by alanine-glyoxylate transaminase / serine-glyoxylate transaminase / serine-pyruvate transaminase: 110853583, 110862108, 110863005, 110863094.
Step 8: Hydroxypyruvate <=> D-Glycerate. D-Glycerate + NAD+ <=> Hydroxypyruvate + NADH + H+ (R01388, EC 1.1.1.81). Catalysed by glyoxylate/hydroxypyruvate reductase: 110862584. Alternatively: D-Glycerate + NADP+ <=> Hydroxypyruvate + NADPH + H+ (R01392, EC 1.1.1.79, 1.1.1.81). Catalysed by glyoxylate/hydroxypyruvate reductase: 110862584.
Step 9: D-Glycerate <=> 3-Phospho-D-glycerate. Reaction R01514. No gene is listed for this step.
Step 10: From the product of step 7: Glycine <=> Ammonia. Reaction R01221 (110846172, 110853637, 110851702, ppl), as in step 4 of module M00621.

Tetrahydrofolate biosynthesis, GTP => THF (module M00126, partly present)
Step 1: GTP <=> Formamidopyrimidine nucleoside triphosphate. Reaction R00428 (Pu), as in step 1 of module M00842.
Step 2: Formamidopyrimidine nucleoside triphosphate <=> 2,5-Diaminopyrimidine nucleoside triphosphate. Reaction R05046 (Pu), as in step 2 of module M00842.
Step 3: 2,5-Diaminopyrimidine nucleoside triphosphate <=> 2,5-Diamino-6-(5'-triphosphoryl-3',4'-trihydroxy-2'-oxopentyl)-amino-4-oxopyrimidine. Reaction R05048 (Pu), as in step 3 of module M00842.
Step 4: 2,5-Diamino-6-(5'-triphosphoryl-3',4'-trihydroxy-2'-oxopentyl)-amino-4-oxopyrimidine <=> 7,8-Dihydroneopterin 3'-triphosphate. Reaction R04639 (Pu), as in step 4 of module M00842.
Step 5: 7,8-Dihydroneopterin 3'-triphosphate <=> Dihydroneopterin phosphate. Reaction R04638. No gene is listed for this step.
Step 6: Dihydroneopterin phosphate <=> 7,8-Dihydroneopterin. Reaction R04621. No gene is listed for this step.
Alternative to steps 5-6: 7,8-Dihydroneopterin 3'-triphosphate <=> 7,8-Dihydroneopterin. 7,8-Dihydroneopterin 3'-triphosphate + 3 H2O <=> 7,8-Dihydroneopterin + 3 Orthophosphate (R04620, EC 3.1.3.1). Catalysed by alkaline phosphatase: 110844188, 110844507, 110846117, 110856148, 110856219, 110856240, Alp4 (110856869), 110858919, 110860982, 110861440, 110862403, 110862420.
Step 7: 7,8-Dihydroneopterin <=> 6-(Hydroxymethyl)-7,8-dihydropterin. Reaction R03504. No gene is listed for this step.
Step 8: 6-(Hydroxymethyl)-7,8-dihydropterin <=> 6-Hydroxymethyl-7,8-dihydropterin diphosphate. Reaction R03503. No gene is listed for this step.
Step 9: From the product of step 7: 6-(Hydroxymethyl)-7,8-dihydropterin <=> Dihydropteroate. Reaction R03066. No gene is listed for this step.
Step 10: From the product of step 8: 6-Hydroxymethyl-7,8-dihydropterin diphosphate <=> Dihydropteroate. Reaction R03067. No gene is listed for this step.
Step 11: Dihydropteroate <=> Dihydrofolate. ATP + Dihydropteroate + L-Glutamate <=> ADP + Orthophosphate + Dihydrofolate (R02237, EC 6.3.2.17). Catalysed by folylpolyglutamate synthase: 110845383.
Step 12: Dihydrofolate <=> Tetrahydrofolate. Tetrahydrofolate + NAD+ <=> Dihydrofolate + NADH + H+ (R00936, EC 1.5.1.3). Catalysed by dihydrofolate reductase: Dhfr (110862533). Alternatively: Tetrahydrofolate + NADP+ <=> Dihydrofolate + NADPH + H+ (R00939, EC 1.5.1.3). Catalysed by dihydrofolate reductase: Dhfr.

GPI-anchor biosynthesis, core oligosaccharide (module M00065, partly present)
Step 1: 1-Phosphatidyl-D-myo-inositol <=> (GlcNAc)1 (Ino-P)1. UDP-N-acetyl-D-glucosamine + 1-Phosphatidyl-D-myo-inositol <=> UDP + G00143 (R05916, EC 2.4.1.198). Catalysed by phosphatidylinositol N-acetylglucosaminyltransferase subunit A: PIG-A (110844969); phosphatidylinositol N-acetylglucosaminyltransferase subunit H: 110844389; phosphatidylinositol N-acetylglucosaminyltransferase subunit C: PIG-C (110858046); phosphatidylinositol N-acetylglucosaminyltransferase subunit Q: PIG-Q (110848683).
Step 2: (GlcNAc)1 (Ino-P)1 <=> (GlcN)1 (Ino-P)1. G00143 + H2O <=> G00144 + Acetate (R05917, EC 3.5.1.89). Catalysed by N-acetylglucosaminylphosphatidylinositol deacetylase: PIG-L (110862038).
Step 3: (GlcN)1 (Ino-P)1 <=> (GlcN)1 (Ino(acyl)-P)1. Reaction R05918. No gene is listed for this step.
Step 4: (GlcN)1 (Ino(acyl)-P)1 <=> (GlcN)1 (Ino(acyl)-P)1 (Man)1. Dolichyl phosphate D-mannose + G00145 <=> Dolichyl phosphate + G00146 (R05919, EC 2.4.1.-). Catalysed by GPI mannosyltransferase 1 subunit M: PIG-M (110856141); GPI mannosyltransferase 1 subunit X: 110842993.
Step 5: (GlcN)1 (Ino(acyl)-P)1 (Man)1 <=> (GlcN)1 (Ino(acyl)-P)1 (Man)2. G00146 + Dolichyl phosphate D-mannose <=> G13128 + Dolichyl phosphate (R12350, EC 2.4.1.-). Catalysed by GPI mannosyltransferase 2: PIG-V (110847633).
Step 6: (GlcN)1 (Ino(acyl)-P)1 (Man)2 <=> (GlcN)1 (Ino(acyl)-P)1 (Man)2 (EtN)1 (P)1. G13128 + Phosphatidylethanolamine <=> G00148 + 1,2-Diacyl-sn-glycerol (R12351, EC 2.7.-.-). Catalysed by GPI ethanolamine phosphate transferase 1: PIG-N (110841802).
Step 7: (GlcN)1 (Ino(acyl)-P)1 (Man)2 (EtN)1 (P)1 <=> (GlcN)1 (Ino(acyl)-P)1 (Man)3 (EtN)1 (P)1. Dolichyl phosphate D-mannose + G00148 <=> Dolichyl phosphate + G00149 (R05922, EC 2.4.1.-). Catalysed by GPI mannosyltransferase 3: PIG-B (110861792).
Step 8: (GlcN)1 (Ino(acyl)-P)1 (Man)3 (EtN)1 (P)1 <=> (GlcN)1 (Ino(acyl)-P)1 (Man)3 (EtN)2 (P)2. Phosphatidylethanolamine + G00149 <=> 1,2-Diacyl-sn-glycerol + G13044 (R08107, EC 2.7.-.-). Catalysed by GPI ethanolamine phosphate transferase 2/3 subunit F: PIG-F (110859428); GPI ethanolamine phosphate transferase 3 subunit O: PIG-O (110842898).
Step 9: (GlcN)1 (Ino(acyl)-P)1 (Man)3 (EtN)2 (P)2 <=> (GlcN)1 (Ino(acyl)-P)1 (Man)3 (EtN)3 (P)3. Phosphatidylethanolamine + G13044 <=> 1,2-Diacyl-sn-glycerol + G13152 (R12702, EC 2.7.-.-). Catalysed by GPI ethanolamine phosphate transferase 2/3 subunit F: PIG-F; ethanolamine phosphate transferase 2 subunit G: PIG-G (110846365).

De novo pyrimidine biosynthesis, glutamine (+ PRPP) => UMP (module M00051, partly present)
Step 1: L-Glutamine <=> Carbamoyl phosphate. 2 ATP + L-Glutamine + HCO3- + H2O <=> 2 ADP + Orthophosphate + L-Glutamate + Carbamoyl phosphate (R00575, EC 6.3.5.5). Catalysed by carbamoyl-phosphate synthase / aspartate carbamoyltransferase / dihydroorotase: rudimentary (110863058).
Step 2: Carbamoyl phosphate <=> N-Carbamoyl-L-aspartate. Carbamoyl phosphate + L-Aspartate <=> Orthophosphate + N-Carbamoyl-L-aspartate (R01397, EC 2.1.3.2). Catalysed by carbamoyl-phosphate synthase / aspartate carbamoyltransferase / dihydroorotase: rudimentary.
Step 3: N-Carbamoyl-L-aspartate <=> (S)-Dihydroorotate. (S)-Dihydroorotate + H2O <=> N-Carbamoyl-L-aspartate (R01993, EC 3.5.2.3). Catalysed by carbamoyl-phosphate synthase / aspartate carbamoyltransferase / dihydroorotase: rudimentary.
Step 4: (S)-Dihydroorotate <=> Orotate. (S)-Dihydroorotate + Quinone <=> Orotate + Hydroquinone (R01868, EC 1.3.5.2). Catalysed by dihydroorotate dehydrogenase: Dhod (110847345).
Step 5: Orotate + 5-Phospho-alpha-D-ribose 1-diphosphate <=> Orotidine 5'-phosphate. Orotidine 5'-phosphate + Diphosphate <=> Orotate + 5-Phospho-alpha-D-ribose 1-diphosphate (R01870, EC 2.4.2.10). Catalysed by uridine monophosphate synthetase: r-l (110855899).
Step 6: Orotidine 5'-phosphate <=> UMP. Orotidine 5'-phosphate <=> UMP + CO2 (R00965, EC 4.1.1.23). Catalysed by uridine monophosphate synthetase: r-l.

Malonate semialdehyde pathway, propanoyl-CoA => acetyl-CoA (module M00013, partly present)
Step 1: Propanoyl-CoA <=> Propenoyl-CoA. Electron-transferring flavoprotein + Propanoyl-CoA <=> Reduced electron-transferring flavoprotein + Propenoyl-CoA (R04432, EC 1.3.8.1). Catalysed by butyryl-CoA dehydrogenase: Arc42. Alternatively: Propanoyl-CoA + Oxygen <=> Propenoyl-CoA + Hydrogen peroxide (R12356, EC 1.3.3.6). Catalysed by acyl-CoA oxidase: 110847636, 110858451, 110858588.
Step 2: Propenoyl-CoA <=> 3-Hydroxypropionyl-CoA. 3-Hydroxypropionyl-CoA <=> Propenoyl-CoA + H2O (R03045, EC 4.2.1.17). Catalysed by enoyl-CoA hydratase: Echs1; enoyl-CoA hydratase / long-chain 3-hydroxyacyl-CoA dehydrogenase: Mtpalpha.
Step 3: 3-Hydroxypropionyl-CoA <=> 3-Hydroxypropanoate. 3-Hydroxypropanoate + CoA <=> 3-Hydroxypropionyl-CoA + H2O (R03158, EC 3.1.2.4). Catalysed by 3-hydroxyisobutyryl-CoA hydrolase: Hibch (110845188).
Step 4: 3-Hydroxypropanoate <=> 3-Oxopropanoate. Reaction R01608. No gene is listed for this step.
Step 5: 3-Oxopropanoate <=> Acetyl-CoA. 3-Oxopropanoate + CoA + NAD+ <=> Acetyl-CoA + CO2 + NADH + H+ (R00705, EC 1.2.1.18, 1.2.1.27). Catalysed by malonate-semialdehyde dehydrogenase (acetylating) / methylmalonate-semialdehyde dehydrogenase: 110843853, 110845859. Alternatively: 3-Oxopropanoate + CoA + NADP+ <=> Acetyl-CoA + CO2 + NADPH + H+ (R00706, EC 1.2.1.18). Catalysed by malonate-semialdehyde dehydrogenase (acetylating) / methylmalonate-semialdehyde dehydrogenase: 110843853, 110845859.

C5 isoprenoid biosynthesis, mevalonate pathway (module M00095, partly present)
Step 1: Acetyl-CoA <=> Acetoacetyl-CoA. Reaction R00238 (Acat1, Acat2, 110860027, 110860110, Mtpbeta), as in step 28 of module M00087.
Step 2: Acetoacetyl-CoA + Acetyl-CoA <=> (S)-3-Hydroxy-3-methylglutaryl-CoA. (S)-3-Hydroxy-3-methylglutaryl-CoA + CoA <=> Acetyl-CoA + H2O + Acetoacetyl-CoA (R01978, EC 2.3.3.10). Catalysed by hydroxymethylglutaryl-CoA synthase: 110856680.
Step 3: (S)-3-Hydroxy-3-methylglutaryl-CoA <=> (R)-Mevalonate. (R)-Mevalonate + CoA + 2 NADP+ <=> (S)-3-Hydroxy-3-methylglutaryl-CoA + 2 NADPH + 2 H+ (R02082, EC 1.1.1.34). Catalysed by hydroxymethylglutaryl-CoA reductase (NADPH): 110843199, 110848874.
Step 4: (R)-Mevalonate <=> (R)-5-Phosphomevalonate. Reaction R02245. No gene is listed for this step.
Step 5: (R)-5-Phosphomevalonate <=> (R)-5-Diphosphomevalonate. ATP + (R)-5-Phosphomevalonate <=> ADP + (R)-5-Diphosphomevalonate (R03245, EC 2.7.4.2). Catalysed by phosphomevalonate kinase: 110852780.
Step 6: (R)-5-Diphosphomevalonate <=> Isopentenyl diphosphate. ATP + (R)-5-Diphosphomevalonate <=> ADP + Orthophosphate + Isopentenyl diphosphate + CO2 (R01121, EC 4.1.1.33). Catalysed by diphosphomevalonate decarboxylase: Mvd (110856007).
Step 7: Isopentenyl diphosphate <=> Dimethylallyl diphosphate (R01123, EC 5.3.3.2). Catalysed by isopentenyl-diphosphate Delta-isomerase: Idi (110858446).

N-glycan biosynthesis, complex type (module M00075, partly present)
Step 1: (GlcNAc)3 (Man)5 (Asn)1 <=> (GlcNAc)3 (Man)3 (Asn)1. G00013 + 2 H2O <=> G00014 + 2 alpha-D-Mannose (R05984, EC 3.2.1.114). Catalysed by alpha-mannosidase II: alpha-Man-IIa (110848037).
Step 2: (GlcNAc)3 (Man)3 (Asn)1 <=> (GlcNAc)4 (Man)3 (Asn)1. UDP-N-acetyl-D-glucosamine + G00014 <=> UDP + G00015 (R05985, EC 2.4.1.143). Catalysed by alpha-1,6-mannosyl-glycoprotein beta-1,2-N-acetylglucosaminyltransferase: Mgat2 (110862032).
Step 3: (GlcNAc)4 (Man)3 (Asn)1 <=> (GlcNAc)5 (Man)3 (Asn)1. UDP-N-acetyl-D-glucosamine + G00015 <=> UDP + G00019 (R05986, EC 2.4.1.144). Catalysed by beta-1,4-mannosyl-glycoprotein beta-1,4-N-acetylglucosaminyltransferase: 110849183, 110849923, 110861800.
Step 4: From the product of step 2: (GlcNAc)4 (Man)3 (Asn)1 <=> (GlcNAc)5 (Man)3 (Asn)1. UDP-N-acetyl-D-glucosamine + G00015 <=> UDP + G00020 (R05987, EC 2.4.1.145). Catalysed by alpha-1,3-mannosylglycoprotein beta-1,4-N-acetylglucosaminyltransferase A/B: 110851214.
Step 5: (GlcNAc)5 (Man)3 (Asn)1 <=> (GlcNAc)6 (Man)3 (Asn)1. Reaction R05991. No gene is listed for this step.
Step 6: (GlcNAc)6 (Man)3 (Asn)1 <=> (GlcNAc)7 (Man)3 (Asn)1. UDP-N-acetyl-D-glucosamine + G00021 <=> UDP + G00022 (R05992, EC 2.4.1.201). Catalysed by alpha-1,3-mannosylglycoprotein beta-1,4-N-acetylglucosaminyltransferase C: 110856945.
Step 7: From the product of step 2: (GlcNAc)4 (Man)3 (Asn)1 <=> Core fucose. GDP-L-fucose + G00015 <=> GDP + Core fucose (R05988, EC 2.4.1.68). Catalysed by glycoprotein 6-alpha-L-fucosyltransferase: FucT6 (110842878), 110850377, 110859471.
Step 8: Core fucose <=> (Gal)2 (GlcNAc)4 (LFuc)1 (Man)3 (Asn)1. Reaction R05989. No gene is listed for this step.
Step 9: (Gal)2 (GlcNAc)4 (LFuc)1 (Man)3 (Asn)1 <=> DS 3. Reaction R05990. No gene is listed for this step.

beta-Oxidation, peroxisome, tri/dihydroxycholestanoyl-CoA => choloyl/chenodeoxycholoyl-CoA (module M00862, partly present)
Step 1: (25S)-3alpha,7alpha,12alpha-Trihydroxy-5beta-cholestan-26-oyl-CoA <=> (24E)-3alpha,7alpha,12alpha-Trihydroxy-5beta-cholest-24-enoyl-CoA. Reaction R08735. No gene is listed for this step.
Step 2: (24E)-3alpha,7alpha,12alpha-Trihydroxy-5beta-cholest-24-enoyl-CoA <=> (24R,25R)-3alpha,7alpha,12alpha,24-Tetrahydroxy-5beta-cholestanoyl-CoA. (24R,25R)-3alpha,7alpha,12alpha,24-Tetrahydroxy-5beta-cholestanoyl-CoA <=> (24E)-3alpha,7alpha,12alpha-Trihydroxy-5beta-cholest-24-enoyl-CoA + H2O (R04813, EC 4.2.1.107). Catalysed by (3R)-3-hydroxyacyl-CoA dehydrogenase / 3a,7a,12a-trihydroxy-5b-cholest-24-enoyl-CoA hydratase / enoyl-CoA hydratase 2: Mfe2.
Step 3: (24R,25R)-3alpha,7alpha,12alpha,24-Tetrahydroxy-5beta-cholestanoyl-CoA <=> 3alpha,7alpha,12alpha-Trihydroxy-5beta-24-oxocholestanoyl-CoA. (24R,25R)-3alpha,7alpha,12alpha,24-Tetrahydroxy-5beta-cholestanoyl-CoA + NAD+ <=> 3alpha,7alpha,12alpha-Trihydroxy-5beta-24-oxocholestanoyl-CoA + NADH + H+ (R04812, EC 1.1.1.-). Catalysed by (3R)-3-hydroxyacyl-CoA dehydrogenase / 3a,7a,12a-trihydroxy-5b-cholest-24-enoyl-CoA hydratase / enoyl-CoA hydratase 2: Mfe2.
Step 4: 3alpha,7alpha,12alpha-Trihydroxy-5beta-24-oxocholestanoyl-CoA <=> Choloyl-CoA. Propanoyl-CoA + Choloyl-CoA <=> CoA + 3alpha,7alpha,12alpha-Trihydroxy-5beta-24-oxocholestanoyl-CoA (R03719, EC 2.3.1.176). Catalysed by sterol carrier protein 2: ScpX.
Step 5: New starting compound: (25S)-3alpha,7alpha-Dihydroxy-5beta-cholestanoyl-CoA <=> (24E)-3alpha,7alpha-Dihydroxy-5beta-cholest-24-enoyl-CoA. Reaction R08740. No gene is listed for this step.
Step 6: (24E)-3alpha,7alpha-Dihydroxy-5beta-cholest-24-enoyl-CoA <=> (24R,25R)-3alpha,7alpha,24-Trihydroxy-5beta-cholestanoyl-CoA. (24E)-3alpha,7alpha-Dihydroxy-5beta-cholest-24-enoyl-CoA + H2O <=> (24R,25R)-3alpha,7alpha,24-Trihydroxy-5beta-cholestanoyl-CoA (R04809, EC 4.2.1.107). Catalysed by (3R)-3-hydroxyacyl-CoA dehydrogenase / 3a,7a,12a-trihydroxy-5b-cholest-24-enoyl-CoA hydratase / enoyl-CoA hydratase 2: Mfe2.
Step 7: (24R,25R)-3alpha,7alpha,24-Trihydroxy-5beta-cholestanoyl-CoA <=> 3alpha,7alpha-Dihydroxy-5beta-24-oxocholestanoyl-CoA. (24R,25R)-3alpha,7alpha,24-Trihydroxy-5beta-cholestanoyl-CoA + NAD+ <=> 3alpha,7alpha-Dihydroxy-5beta-24-oxocholestanoyl-CoA + NADH + H+ (R04810, EC 1.1.1.-). Catalysed by (3R)-3-hydroxyacyl-CoA dehydrogenase / 3a,7a,12a-trihydroxy-5b-cholest-24-enoyl-CoA hydratase / enoyl-CoA hydratase 2: Mfe2.
Step 8: 3alpha,7alpha-Dihydroxy-5beta-24-oxocholestanoyl-CoA <=> Chenodeoxycholoyl-CoA. Propanoyl-CoA + Chenodeoxycholoyl-CoA <=> CoA + 3alpha,7alpha-Dihydroxy-5beta-24-oxocholestanoyl-CoA (R04811, EC 2.3.1.176). Catalysed by sterol carrier protein 2: ScpX.

Heme biosynthesis, bacteria, glutamyl-tRNA => coproporphyrin III => heme (module M00926, partly present)
Step 1: L-Glutamyl-tRNA(Glu) <=> (S)-4-Amino-5-oxopentanoate. Reaction R04109. No gene is listed for this step.
Step 2: (S)-4-Amino-5-oxopentanoate <=> 5-Aminolevulinate. Reaction R02272. No gene is listed for this step.
Step 3: 5-Aminolevulinate <=> Porphobilinogen. Reaction R00036 (110858391), as in step 2 of module M00868.
Step 4: Porphobilinogen <=> Hydroxymethylbilane. Reaction R00084 (l(3)02640), as in step 3 of module M00868.
Step 5: Hydroxymethylbilane <=> Uroporphyrinogen III. Reaction R03165 (110853510), as in step 4 of module M00868.
Step 6: Uroporphyrinogen III <=> Coproporphyrinogen III. Reaction R03197 (Urod), as in step 5 of module M00868.
Step 7: Coproporphyrinogen III <=> Coproporphyrin III. Coproporphyrinogen III + 3 Oxygen <=> Coproporphyrin III + 3 Hydrogen peroxide (R04178, EC 1.3.3.15). Catalysed by protoporphyrinogen/coproporphyrinogen III oxidase: Ppox.
Step 8: Coproporphyrin III <=> Fe-coproporphyrin III. Fe-coproporphyrin III + 2 H+ <=> Coproporphyrin III + Fe2+ (R11329, EC 4.99.1.9). Catalysed by protoporphyrin/coproporphyrin ferrochelatase: FeCH.
Step 9: Fe-coproporphyrin III <=> Heme. Reaction R11522. No gene is listed for this step.

NAD biosynthesis, tryptophan => quinolinate => NAD (module M00912, partly present)
Step 1: L-Tryptophan <=> L-Formylkynurenine. L-Tryptophan + Oxygen <=> L-Formylkynurenine (R00678, EC 1.13.11.11). Catalysed by tryptophan 2,3-dioxygenase: vermilion (110857999).
Step 2: L-Formylkynurenine <=> L-Kynurenine. L-Formylkynurenine + H2O <=> Formate + L-Kynurenine (R01959, EC 3.5.1.9). Catalysed by arylformamidase: 110841618, 110844635, 110847366.
Step 3: L-Kynurenine <=> 3-Hydroxy-L-kynurenine. L-Kynurenine + Oxygen + NADPH + H+ <=> 3-Hydroxy-L-kynurenine + NADP+ + H2O (R01960, EC 1.14.13.9). Catalysed by kynurenine 3-monooxygenase: cn (110849525).
Step 4: 3-Hydroxy-L-kynurenine <=> 3-Hydroxyanthranilate. 3-Hydroxy-L-kynurenine + H2O <=> 3-Hydroxyanthranilate + L-Alanine (R02668, EC 3.7.1.3). Catalysed by kynureninase: 110846959, 110848396.
Step 5: 3-Hydroxyanthranilate <=> 2-Amino-3-carboxymuconate semialdehyde. Reaction R02665. No gene is listed for this step.
Step 6: 2-Amino-3-carboxymuconate semialdehyde <=> Quinolinate. Quinolinate + H2O <=> 2-Amino-3-carboxymuconate semialdehyde (R04293). Non-enzymatic.
Step 7: Quinolinate <=> Nicotinate D-ribonucleotide. Reaction R03348. No gene is listed for this step.
Step 8: Nicotinate D-ribonucleotide <=> Deamino-NAD+. ATP + Nicotinate D-ribonucleotide <=> Diphosphate + Deamino-NAD+ (R03005, EC 2.7.7.1, 2.7.7.18). Catalysed by nicotinamide mononucleotide adenylyltransferase: Nmnat (110846263).
Step 9: Deamino-NAD+ <=> NAD+. ATP + Deamino-NAD+ + L-Glutamine + H2O <=> AMP + Diphosphate + NAD+ + L-Glutamate (R00257, EC 6.3.5.1). Catalysed by NAD+ synthase (glutamine-hydrolysing): Nadsyn (110851847).

Juvenile hormone biosynthesis, insects, farnesyl-PP => juvenile hormone III (module M01047, partly present)
Step 1: trans,trans-Farnesyl diphosphate <=> (2E,6E)-Farnesol. Reaction R08144. No gene is listed for this step.
Step 2: (2E,6E)-Farnesol <=> 2-trans,6-trans-Farnesal. Reaction R03264. No gene is listed for this step.
Step 3: 2-trans,6-trans-Farnesal <=> Farnesoic acid. 2-trans,6-trans-Farnesal + NAD+ + H2O <=> Farnesoic acid + NADH + H+ (R08146, EC 1.2.1.3). Catalysed by aldehyde dehydrogenase (NAD+): Aldh (110848255), 110855964, 110862347, 110863339.
Step 4: Farnesoic acid <=> Methyl farnesoate. Farnesoic acid + S-Adenosyl-L-methionine <=> Methyl farnesoate + S-Adenosyl-L-homocysteine (R08147, EC 2.1.1.325). Catalysed by juvenile hormone-III synthase: jhamt (110850800), 110855402, 110855472, 110855473, 110859094, 110860133, 110860510, 110861942, 110863480.
Step 5: Methyl farnesoate <=> Juvenile hormone III. Methyl farnesoate + [Reduced NADPH---hemoprotein reductase] + Oxygen <=> Juvenile hormone III + [Oxidized NADPH---hemoprotein reductase] + H2O (R08148, EC 1.14.14.127). Catalysed by methyl farnesoate epoxidase / farnesoate epoxidase: 110843631, 110853333.
